Shewanella_sp_S7_bc7_testmultiplegenomes (TheMEMOLab/SalmonMicrobialGenomeAtlas_SMGA): Propanoate metabolism
Organism: Shewanella sp. S7
7 reactions and 12 genes.

1. Acetoacetyl Coenzyme A:Acetate Coa-Transferase, EC 6.2.1.16
   Acetoacetate + ATP + CoA → Acetoacetyl-CoA + AMP + Diphosphate  (cytosol)
   Genes: Shewanella_sp._S7_bc7__testmultiplegenomes.RAST.CDS.979 and (Shewanella_sp._S7_bc7__testmultiplegenomes.RAST.CDS.3668 or Shewanella_sp._S7_bc7__testmultiplegenomes.RAST.CDS.2666 or Shewanella_sp._S7_bc7__testmultiplegenomes.RAST.CDS.2973 or Shewanella_sp._S7_bc7__testmultiplegenomes.RAST.CDS.4511 or Shewanella_sp._S7_bc7__testmultiplegenomes.RAST.CDS.771)

2. Acylyl-CoA reductase
   H+ + NADPH + acryloyl-CoA(4-) ⇌ NADP+ + Propanoyl-CoA  (cytosol)
   Genes: Shewanella_sp._S7_bc7__testmultiplegenomes.RAST.CDS.2862

3. 2-Methylcitrate Synthase, EC 2.3.3.5
   H2O + Oxaloacetate + Propanoyl-CoA → 2-methylcitrate(3-) + CoA + H+  (cytosol)
   Genes: Shewanella_sp._S7_bc7__testmultiplegenomes.RAST.CDS.2184

4. Phosphate acetyltransferase, EC 2.3.1.222, 2.3.1.8
   phosphate + Propanoyl-CoA → CoA + Propanoyl phosphate  (cytosol)
   Genes: Shewanella_sp._S7_bc7__testmultiplegenomes.RAST.CDS.829

5. 2-Methylisocitrate Dehydratase, EC 4.2.1.99
   (Z)-but-2-ene-1,2,3-tricarboxylate + H2O ⇌ (2S,3R)-3-hydroxybutane-1,2,3-tricarboxylate  (cytosol)
   Genes: Shewanella_sp._S7_bc7__testmultiplegenomes.RAST.CDS.2040

6. methylisocitrate lyase, EC 4.1.3.30
   (2S,3R)-3-hydroxybutane-1,2,3-tricarboxylate ⇌ Pyruvate + Succinate  (cytosol)
   Genes: Shewanella_sp._S7_bc7__testmultiplegenomes.RAST.CDS.2182

7. 2-Oxobutanoate formate lyase, EC 2.3.1, 2.3.1.54
   2-Oxobutanoate + CoA → Formate + Propanoyl-CoA  (cytosol)
   Genes: Shewanella_sp._S7_bc7__testmultiplegenomes.RAST.CDS.825